Folate Metabolism in an organism or community that the file does not name
Subsystem of 504_or_mb1_mdr_rdr_dp_mb2_lib_bz_fix (JorgeAEP/JorgeEspejel_MasterThesis), a genome-scale metabolic model of an organism or community that the file does not name. It holds 15 reactions and 16 genes.
The model file names no subsystems; reactions are grouped by the subsystem or pathway that their identifiers have in BiGG, VMH, KEGG or MetaCyc, so a group may be only a fragment of its pathway.

reaction | equation | compartment | EC | gene rule | PMID
AKP1: Alkaline phosphatase  Dihydroneopterin | 2-Amino-4-hydroxy-6-(erythro-1,2,3-trihydroxypropyl)dihydropteridine triphosphate + 3 H2O → Dihydroneopterin + 2 H+ + 3 Phosphate | cytosol | 3.1.3.1 | BJFLDI_02125 | -
FOLR2: Folate reductase | Folate + NADPH + H+ → 7,8-Dihydrofolate + NADP+ | cytosol | 1.5.1.3 | BJFLDI_05240 | -
GCALDD: Glycolaldehyde dehydrogenase | Glycolaldehyde + H2O + NAD+ → Glycolate + 2 H+ + NADH | cytosol | 1.2.1.21 | BJFLDI_03713 | -
HPPK: 2-amino-4-hydroxy-6-hydroxymethyldihydropteridine diphosphokinase | 2 Amino 4 hydroxy 6 hydroxymethyl 7 8 dihydropteridine + ATP → 2 Amino 4 hydroxy 6 hydroxymethyl 7 8 dihydropteridine diphosphate + AMP + H+ | cytosol | - | BJFLDI_01879 | -
FOLD3: Dihydropteroate synthase | 2 Amino 4 hydroxy 6 hydroxymethyl 7 8 dihydropteridine diphosphate + 4-Aminobenzoate → Dihydropteroate + Diphosphate | cytosol | 2.5.1.15 | BJFLDI_04772 | -
FOMETRi: Aminomethyltransferase | 5-Formyltetrahydrofolate + H+ → H2O + 5,10-Methenyltetrahydrofolate | cytosol | 2.1.2.10 | BJFLDI_05814 | -
MTHFC: Methenyltetrahydrofolate cyclohydrolase | H2O + 5,10-Methenyltetrahydrofolate ⇌ 10-Formyltetrahydrofolate + H+ | cytosol | 1.5.1.15, 3.5.4.9 | BJFLDI_01196 | -
FTHFD: Formyltetrahydrofolate deformylase | 10-Formyltetrahydrofolate + H2O → Formate + H+ + 5,6,7,8-Tetrahydrofolate | cytosol | 3.5.1.10 | BJFLDI_04594 | -
GLYCL: Glycine Cleavage System | Glycine + NAD+ + 5,6,7,8-Tetrahydrofolate → CO2 + 5,10-Methylenetetrahydrofolate + NADH + Ammonium | cytosol | 1.4.4.2, 1.8.1.4, 2.1.2.10 | (BJFLDI_00755 and BJFLDI_05816) or (BJFLDI_00755 and BJFLDI_05814 and BJFLDI_05815) or (BJFLDI_01188 and BJFLDI_05814 and BJFLDI_05815) or (BJFLDI_01188 and BJFLDI_05814 and BJFLDI_05816) or (BJFLDI_01188 and BJFLDI_05814 and BJFLDI_05815 and BJFLDI_05816) | -
MTHFD: Methylenetetrahydrofolate dehydrogenase (NADP) | 5,10-Methylenetetrahydrofolate + NADP+ ⇌ 5,10-Methenyltetrahydrofolate + NADPH | cytosol | 1.5.1.5 | BJFLDI_01196 | -
THFAT: Tetrahydrofolate aminomethyltransferase | H2O + 5,10-Methenyltetrahydrofolate → 5-Formyltetrahydrofolate + H+ | cytosol | 2.1.2.10 | BJFLDI_04465 | -
FTHFCL: 5 formethyltetrahydrofolate cyclo ligase | 5-Formyltetrahydrofolate + ATP → ADP + 5,10-Methenyltetrahydrofolate + Phosphate | cytosol | 6.3.3.2 | BJFLDI_02841 | -
MTHFD2i: Methylenetetrahydrofolate dehydrogenase  NAD | 5,10-Methylenetetrahydrofolate + NAD+ → 5,10-Methenyltetrahydrofolate + NADH | cytosol | 1.5.1.15 | BJFLDI_03187 | -
MTHFR2: 5,10-methylenetetrahydrofolate reductase (NADH) | 2 H+ + 5,10-Methylenetetrahydrofolate + NADH → 5-Methyltetrahydrofolate + NAD+ | cytosol | 1.5.1.20 | BJFLDI_02840 | -
MTHFR3: 5 10 methylenetetrahydrofolatereductase  NADPH | 2 H+ + 5,10-Methylenetetrahydrofolate + NADPH → 5-Methyltetrahydrofolate + NADP+ | cytosol | 1.5.1.20 | BJFLDI_02840 | -